# Cardiolipin Biosynthesis CL(18:1(9Z)/22:5(7Z,10Z,13Z,16Z,19Z)/22:5(4Z,7Z,10Z,13Z,16Z)/18:4(6Z,9Z,12Z,15Z)) (SMP0216219, PW217912)

Organism: Homo sapiens
Category: Metabolite Pathway / Metabolic

## Summary
Cardiolipin (CL) is an important component of the inner mitochondrial membrane where it constitutes about 20% of the total lipid composition. It is essential for the optimal function of numerous enzymes that are involved in mitochondrial energy metabolism (Wikipedia). Cardiolipin biosynthesis occurs mainly in the mitochondria, but there also exists an alternative synthesis route for CDP-diacylglycerol that takes place in the endoplasmic reticulum. This second route may supplement this pathway. All membrane-localized enzymes are coloured dark green in the image. First, dihydroxyacetone phosphate (or glycerone phosphate) from glycolysis is used by the cytosolic enzyme glycerol-3-phosphate dehydrogenase [NAD(+)] to synthesize sn-glycerol 3-phosphate. Second, the mitochondrial outer membrane enzyme glycerol-3-phosphate acyltransferase esterifies an acyl-group to the sn-1 position of sn-glycerol 3-phosphate to form 1-acyl-sn-glycerol 3-phosphate (lysophosphatidic acid or LPA). Third, the enzyme 1-acyl-sn-glycerol-3-phosphate acyltransferase converts LPA into phosphatidic acid (PA or 1,2-diacyl-sn-glycerol 3-phosphate) by esterifying an acyl-group to the sn-2 position of the glycerol backbone. PA is then transferred to the inner mitochondrial membrane to continue cardiolipin synthesis. Fourth, magnesium-dependent phosphatidate cytidylyltransferase catalyzes the conversion of PA into CDP-diacylglycerol. Fifth, CDP-diacylglycerol--glycerol-3-phosphate 3-phosphatidyltransferase synthesizes phosphatidylglycerophosphate (PGP). Sixth, phosphatidylglycerophosphatase and protein-tyrosine phosphatase dephosphorylates PGP to form phosphatidylglycerol (PG). Last, cardiolipin synthase catalyzes the synthesis of cardiolipin by transferring a phosphatidyl group from a second CDP-diacylglycerol to PG. It requires a divalent metal cation cofactor.

## Proteins
Glycerol-3-phosphate dehydrogenase [NAD(+)], cytoplasmic (GPD1, P21695); 1-Acyl-sn-glycerol-3-phosphate acyltransferase epsilon (AGPAT5, Q9NUQ2); Phosphatidate cytidylyltransferase 2 (CDS2, O95674); CDP-diacylglycerol--glycerol-3-phosphate 3-phosphatidyltransferase, mitochondrial (PGS1, Q32NB8); Phosphatidylglycerophosphatase and protein-tyrosine phosphatase 1 (PTPMT1, Q8WUK0); Cardiolipin synthase (CRLS1, Q9UJA2); Glycerol-3-phosphate acyltransferase

## Genes in the diagram
GPAM

## Metabolites
CDP-DG(18:1(9Z)/22:5(7Z,10Z,13Z,16Z,19Z)); Clupanodonoyl-CoA; Coenzyme A; Cytidine monophosphate; Cytidine triphosphate; Dihydroxyacetone phosphate; Glycerol 3-phosphate; Hydrogen Ion; LysoPA(18:1(9Z)/0:0); NAD; NADH; Oleoyl-CoA; PA(18:1(9Z)/22:5(7Z,10Z,13Z,16Z,19Z)); PG(16:0/16:0); PGP(18:1(9Z)/22:5(7Z,10Z,13Z,16Z,19Z)); Phosphate; Pyrophosphate; Water

## Reactions among these elements
1. Dihydroxyacetone phosphate + NADH => Glycerol 3-phosphate + NAD; catalysed by Glycerol-3-phosphate dehydrogenase [NAD(+)], cytoplasmic (GPD1)
2. Oleoyl-CoA + Glycerol 3-phosphate => Coenzyme A + LysoPA(18:1(9Z)/0:0); catalysed by Glycerol-3-phosphate acyltransferase (GPAM), glycerol-3-phosphate acyltransferase
3. LysoPA(18:1(9Z)/0:0) + Clupanodonoyl-CoA => PA(18:1(9Z)/22:5(7Z,10Z,13Z,16Z,19Z)) + Coenzyme A; catalysed by 1-Acyl-sn-glycerol-3-phosphate acyltransferase epsilon (AGPAT5)
4. Cytidine triphosphate + PA(18:1(9Z)/22:5(7Z,10Z,13Z,16Z,19Z)) => Pyrophosphate + CDP-DG(18:1(9Z)/22:5(7Z,10Z,13Z,16Z,19Z)); catalysed by Phosphatidate cytidylyltransferase 2 (CDS2)
5. CDP-DG(18:1(9Z)/22:5(7Z,10Z,13Z,16Z,19Z)) + Glycerol 3-phosphate => PGP(18:1(9Z)/22:5(7Z,10Z,13Z,16Z,19Z)) + Cytidine monophosphate; catalysed by CDP-diacylglycerol--glycerol-3-phosphate 3-phosphatidyltransferase, mitochondrial (PGS1)

## References
PMID 16678169, PMID 21173190, PMID 22409430, PMID 18238778, PMID 24549054, PMID 7772607, PMID 14702039, PMID 17974005